Pathway: Biosynthesis of cofactors - Brassica napus (rape) (part 2 of 2)
KEGG pathway bna01240
Organism: Brassica napus (rape) (Eukaryotes > Plants > Eudicots > Mustard family)
Genes are placed on KEGG's reference pathway by orthology. The organism may not use every step.

Pimeloyl-ACP biosynthesis, BioC-BioH pathway, malonyl-ACP => pimeloyl-ACP (module M00572, partly present)
2. Malonyl-[acp] methyl ester => 3-Ketoglutaryl-[acp] methyl ester. Malonyl-[acp] methyl ester + Malonyl-[acyl-carrier protein] <=> 3-Ketoglutaryl-[acp] methyl ester + CO2 + Acyl-carrier protein (R10115, EC 2.3.1.179). Catalysed by 3-oxoacyl-[acyl-carrier-protein] synthase II: 106346974, 106354530, 106355796, 106361827, 106367630, 106381762, 106381763, 106387251, 106401779, 106401799, 106406010, 106410821, 106411349, 111210601, 125578279, 125581731.
3. 3-Ketoglutaryl-[acp] methyl ester => 3-Hydroxyglutaryl-[acp] methyl ester. 3-Ketoglutaryl-[acp] methyl ester + NADPH + H+ <=> 3-Hydroxyglutaryl-[acp] methyl ester + NADP+ (R10116, EC 1.1.1.100). Catalysed by 3-oxoacyl-[acyl-carrier protein] reductase: 106358076, 106359238, 106361756, 106367337, 106368664, 106394006, 106394670, 106398603, 106401718, 106425465, 106431317, 106433075, 106435371, 106445301, 106445302, 106447907, 106447908, 111200096, 125587891, 125593080.
4. 3-Hydroxyglutaryl-[acp] methyl ester => Enoylglutaryl-[acp] methyl ester. 3-Hydroxyglutaryl-[acp] methyl ester <=> Enoylglutaryl-[acp] methyl ester + H2O (R10117, EC 4.2.1.59). Catalysed by 3-hydroxyacyl-[acyl-carrier-protein] dehydratase: 106368707, 106375927, 106384907, 106416078, 106417761, 106430385, 106446399, 125581420, 125584059, 125607986.
5. Enoylglutaryl-[acp] methyl ester => Glutaryl-[acp] methyl ester. Enoylglutaryl-[acp] methyl ester + NADPH + H+ <=> Glutaryl-[acp] methyl ester + NADP+ (R10118, EC 1.3.1.10). Catalysed by enoyl-[acyl-carrier protein] reductase I: 106357744, 106389421, 106408924, 106411242, 106418332, 106439776, 106439777.
6. Glutaryl-[acp] methyl ester => 3-Ketopimeloyl-[acp] methyl ester. Glutaryl-[acp] methyl ester + Malonyl-[acyl-carrier protein] <=> 3-Ketopimeloyl-[acp] methyl ester + CO2 + Acyl-carrier protein (R10119, EC 2.3.1.179). Catalysed by 3-oxoacyl-[acyl-carrier-protein] synthase II: 106346974, 106354530, 106355796, 106361827, 106367630, 106381762, 106381763, 106387251, 106401779, 106401799, 106406010, 106410821, 106411349, 111210601, 125578279, 125581731.
7. 3-Ketopimeloyl-[acp] methyl ester => 3-Hydroxypimeloyl-[acp] methyl ester. 3-Ketopimeloyl-[acp] methyl ester + NADPH + H+ <=> 3-Hydroxypimeloyl-[acp] methyl ester + NADP+ (R10120, EC 1.1.1.100). Catalysed by 3-oxoacyl-[acyl-carrier protein] reductase: 106358076, 106359238, 106361756, 106367337, 106368664, 106394006, 106394670, 106398603, 106401718, 106425465, 106431317, 106433075, 106435371, 106445301, 106445302, 106447907, 106447908, 111200096, 125587891, 125593080.
8. 3-Hydroxypimeloyl-[acp] methyl ester => Enoylpimeloyl-[acp] methyl ester. 3-Hydroxypimeloyl-[acp] methyl ester <=> Enoylpimeloyl-[acp] methyl ester + H2O (R10121, EC 4.2.1.59). Catalysed by 3-hydroxyacyl-[acyl-carrier-protein] dehydratase: 106368707, 106375927, 106384907, 106416078, 106417761, 106430385, 106446399, 125581420, 125584059, 125607986.
9. Enoylpimeloyl-[acp] methyl ester => Pimeloyl-[acyl-carrier protein] methyl ester. Enoylpimeloyl-[acp] methyl ester + NADPH + H+ <=> Pimeloyl-[acyl-carrier protein] methyl ester + NADP+ (R10122, EC 1.3.1.10). Catalysed by enoyl-[acyl-carrier protein] reductase I: 106357744, 106389421, 106408924, 106411242, 106418332, 106439776, 106439777.
10. Pimeloyl-[acyl-carrier protein] methyl ester => Pimeloyl-[acyl-carrier protein]. Reaction R09725. No gene is listed for this step.

Ubiquinone biosynthesis, eukaryotes, 4-hydroxybenzoate + polyprenyl-PP => ubiquinone (module M00128, partly present)
1. 4-Hydroxybenzoate + all-trans-Polyprenyl diphosphate => 4-Hydroxy-3-polyprenylbenzoate. all-trans-Polyprenyl diphosphate + 4-Hydroxybenzoate <=> 4-Hydroxy-3-polyprenylbenzoate + Diphosphate (R05000, EC 2.5.1.39). Catalysed by 4-hydroxybenzoate polyprenyltransferase: 106376325, 106438455, 111207886.
2. 4-Hydroxy-3-polyprenylbenzoate => 3,4-Dihydroxy-5-polyprenylbenzoate. 4-Hydroxy-3-polyprenylbenzoate + 2 Reduced [2Fe-2S] ferredoxin + Oxygen + 2 H+ <=> 3,4-Dihydroxy-5-polyprenylbenzoate + 2 Oxidized [2Fe-2S] ferredoxin + H2O (R08770, EC 1.14.15.45). Catalysed by 4-hydroxy-3-polyprenylbenzoate 5-hydroxylase / 2-methoxy-6-polyprenylphenol 4-hydroxylase: 106445454, 106453309, 125575143.
3. 3,4-Dihydroxy-5-polyprenylbenzoate => 3-Methoxy-4-hydroxy-5-polyprenylbenzoate. 3,4-Dihydroxy-5-polyprenylbenzoate + S-Adenosyl-L-methionine <=> 3-Methoxy-4-hydroxy-5-polyprenylbenzoate + S-Adenosyl-L-homocysteine (R08771, EC 2.1.1.114). Catalysed by polyprenyldihydroxybenzoate methyltransferase / 3-demethylubiquinol 3-O-methyltransferase: 106348368, 106402442.
4. 3-Methoxy-4-hydroxy-5-polyprenylbenzoate => 2-Polyprenyl-6-methoxyphenol. 3-Methoxy-4-hydroxy-5-polyprenylbenzoate <=> 2-Polyprenyl-6-methoxyphenol + CO2 (R08772, EC 4.1.1.130). Catalysed by 4-hydroxy-3-methoxy-5-polyprenylbenzoate decarboxylase: 106382029, 106382061.
5. 2-Polyprenyl-6-methoxyphenol => 2-Methoxy-6-all-trans-polyprenyl-1,4-benzoquinol. 2-Polyprenyl-6-methoxyphenol + 2 Reduced [2Fe-2S] ferredoxin + Oxygen + 2 H+ <=> 2-Methoxy-6-all-trans-polyprenyl-1,4-benzoquinol + 2 Oxidized [2Fe-2S] ferredoxin + H2O (R13426, EC 1.14.15.46). Catalysed by 4-hydroxy-3-polyprenylbenzoate 5-hydroxylase / 2-methoxy-6-polyprenylphenol 4-hydroxylase: 106445454, 106453309, 125575143.
6. 2-Methoxy-6-all-trans-polyprenyl-1,4-benzoquinol => 5-Methoxy-2-methyl-3-(all-trans-polyprenyl)benzene-1,4-diol. S-Adenosyl-L-methionine + 2-Methoxy-6-all-trans-polyprenyl-1,4-benzoquinol <=> S-Adenosyl-L-homocysteine + 5-Methoxy-2-methyl-3-(all-trans-polyprenyl)benzene-1,4-diol (R09737, EC 2.1.1.201). Catalysed by 2-methoxy-6-polyprenyl-1,4-benzoquinol methylase: 106371518, 106387328, 106401257, 106436571, 111197961.
7. 5-Methoxy-2-methyl-3-(all-trans-polyprenyl)benzene-1,4-diol => 2-Polyprenyl-3-methyl-6-methoxy-1,4-benzoquinone. Reaction R13456. No gene is listed for this step.
8. 2-Polyprenyl-3-methyl-6-methoxy-1,4-benzoquinone => 2-Polyprenyl-3-methyl-5-hydroxy-6-methoxy-1,4-benzoquinone. Reaction R13408. No gene is listed for this step.
9. 2-Polyprenyl-3-methyl-5-hydroxy-6-methoxy-1,4-benzoquinone => Ubiquinone. 2-Polyprenyl-3-methyl-5-hydroxy-6-methoxy-1,4-benzoquinone + S-Adenosyl-L-methionine <=> Ubiquinone + S-Adenosyl-L-homocysteine (R08781, EC 2.1.1.64). Catalysed by polyprenyldihydroxybenzoate methyltransferase / 3-demethylubiquinol 3-O-methyltransferase: 106348368, 106402442.

Siroheme biosynthesis, glutamyl-tRNA => siroheme (module M00846, partly present)
1. L-Glutamyl-tRNA(Glu) => (S)-4-Amino-5-oxopentanoate. Reaction R04109 (106376666, 106376668, 106376670, 106420127, 106436733, 106445562, 106447361, 106449239, 106449250, 111206323, 111212632, 111213025, 111216245), as in step 2 of module M00121.
2. (S)-4-Amino-5-oxopentanoate => 5-Aminolevulinate. Reaction R02272 (106348318), as in step 3 of module M00121.
3. 5-Aminolevulinate => Porphobilinogen. Reaction R00036 (106364572, 106406308, 106414323, 106432555), as in step 4 of module M00121.
4. Porphobilinogen => Hydroxymethylbilane. Reaction R00084. No gene is listed for this step.
5. Hydroxymethylbilane => Uroporphyrinogen III. Reaction R03165. No gene is listed for this step.
6. Uroporphyrinogen III => Precorrin 2. 2 S-Adenosyl-L-methionine + Uroporphyrinogen III <=> 2 S-Adenosyl-L-homocysteine + Precorrin 2 (R03194, EC 2.1.1.107). Catalysed by uroporphyrin-III C-methyltransferase: 106372704, 111213173, 111213223.
7. Precorrin 2 => Sirohydrochlorin. Reaction R03947. No gene is listed for this step.
8. Sirohydrochlorin => Siroheme. Siroheme + 2 H+ <=> Fe2+ + Sirohydrochlorin (R02864, EC 4.99.1.4). Catalysed by sirohydrochlorin ferrochelatase: 106418713, 106439044.

Ascorbate biosynthesis, animals, glucose-1P => ascorbate (module M00129, partly present)
1. D-Glucose 1-phosphate => UDP-glucose. UTP + D-Glucose 1-phosphate <=> Diphosphate + UDP-glucose (R00289, EC 2.7.7.9). Catalysed by UTP--glucose-1-phosphate uridylyltransferase: 106386306, 106386311, 106387293, 106450527, 106450722, 111207933.
2. UDP-glucose => UDP-glucuronate. UDP-glucose + H2O + 2 NAD+ <=> UDP-glucuronate + 2 NADH + 2 H+ (R00286, EC 1.1.1.22). Catalysed by UDPglucose 6-dehydrogenase: 106347124, 106352665, 106352667, 106367179, 106368218, 106372159, 106402081, 106406052, 106424732, 106424733, 106426559, 106426881, 106431952, 106432623, 106445950.
3. UDP-glucuronate => beta-D-Glucuronoside. Reaction R01383. No gene is listed for this step.
4. beta-D-Glucuronoside => D-Glucuronate. Reaction R01478. No gene is listed for this step.
5. D-Glucuronate => L-Gulonate. L-Gulonate + NADP+ <=> D-Glucuronate + NADPH + H+ (R01481, EC 1.1.1.2). Catalysed by alcohol dehydrogenase (NADP+): 106365328, 106427166, 106427725, 106433282, 106433804, 106451053, 106451054, 111207852.
6. L-Gulonate => L-Gulono-1,4-lactone. Reaction R02933. No gene is listed for this step.
7. L-Gulono-1,4-lactone => Ascorbate. L-Gulono-1,4-lactone + Oxygen <=> L-xylo-Hexulonolactone + Hydrogen peroxide (R03184, EC 1.1.3.8). Catalysed by L-gulonolactone oxidase: 106370317, 106383023, 106383183, 106383563, 106412350, 106414144, 106415381, 106418293, 106441738, 106450477, 106450478, 106454421. Then: Ascorbate <=> L-xylo-Hexulonolactone (R00647). Non-enzymatic. Alternatively: L-Gulono-1,4-lactone + Oxygen <=> Ascorbate + Hydrogen peroxide (R10053, EC 1.1.3.8). Catalysed by L-gulonolactone oxidase: 106370317, 106383023, 106383183, 106383563, 106412350, 106414144, 106415381, 106418293, 106441738, 106450477, 106450478, 106454421.

Thiamine biosynthesis, plants, AIR (+ NAD+) => TMP/thiamine/TPP (module M00897, partly present)
1. Glycine + NAD+ => ADP-5-ethyl-4-methylthiazole-2-carboxylate. NAD+ + Glycine + [Protein]-L-cysteine <=> ADP-5-ethyl-4-methylthiazole-2-carboxylate + Nicotinamide + [Protein]-dehydroalanine + 3 H2O (R10685, EC 2.4.2.60). Catalysed by cysteine-dependent adenosine diphosphate thiazole synthase: 106346007, 106347311, 106349644, 106366413, 106371241, 106402237, 106420919, 106420920, 106439989, 125601255.
2. ADP-5-ethyl-4-methylthiazole-2-carboxylate => 2-(2-Carboxy-4-methylthiazol-5-yl)ethyl phosphate. Reaction R10711. No gene is listed for this step.
3. New starting compound: Aminoimidazole ribotide => 4-Amino-2-methyl-5-(phosphooxymethyl)pyrimidine. Aminoimidazole ribotide + S-Adenosyl-L-methionine <=> 4-Amino-2-methyl-5-(phosphooxymethyl)pyrimidine + 5'-Deoxyadenosine + L-Methionine + Formate + CO (R03472, EC 4.1.99.17). Catalysed by phosphomethylpyrimidine synthase: 106451517, 106451520, 125603549.
4. 4-Amino-2-methyl-5-(phosphooxymethyl)pyrimidine => 4-Amino-5-hydroxymethyl-2-methylpyrimidine diphosphate. ATP + 4-Amino-2-methyl-5-(phosphooxymethyl)pyrimidine <=> ADP + 4-Amino-5-hydroxymethyl-2-methylpyrimidine diphosphate (R04509, EC 2.7.4.7). Catalysed by hydroxymethylpyrimidine kinase / phosphomethylpyrimidine kinase / thiamine-phosphate diphosphorylase: 106347538, 106401390, 106429799.
5. 4-Amino-5-hydroxymethyl-2-methylpyrimidine diphosphate + 2-(2-Carboxy-4-methylthiazol-5-yl)ethyl phosphate => Thiamin monophosphate. 4-Amino-5-hydroxymethyl-2-methylpyrimidine diphosphate + 2-(2-Carboxy-4-methylthiazol-5-yl)ethyl phosphate <=> Thiamin monophosphate + Diphosphate + CO2 (R10712, EC 2.5.1.3). Catalysed by hydroxymethylpyrimidine kinase / phosphomethylpyrimidine kinase / thiamine-phosphate diphosphorylase: 106347538, 106401390, 106429799.
6. Thiamin monophosphate => Thiamine. Reaction R02135. No gene is listed for this step.
7. Thiamine => Thiamin diphosphate. Reaction R00619. No gene is listed for this step.

NAD biosynthesis, aspartate => quinolinate => NAD (module M00115, partly present)
1. L-Aspartate => Iminoaspartate. L-Aspartate + Oxygen <=> Iminoaspartate + Hydrogen peroxide (R00481, EC 1.4.3.16). Catalysed by L-aspartate oxidase: 106372116, 106418328.
2. Iminoaspartate => Quinolinate. Reaction R04292. No gene is listed for this step.
3. Quinolinate => Nicotinate D-ribonucleotide. Nicotinate D-ribonucleotide + Diphosphate + CO2 <=> Quinolinate + 5-Phospho-alpha-D-ribose 1-diphosphate (R03348, EC 2.4.2.19). Catalysed by nicotinate-nucleotide pyrophosphorylase (carboxylating): 106388738, 106437949.
4. Nicotinate D-ribonucleotide => Deamino-NAD+. ATP + Nicotinate D-ribonucleotide <=> Diphosphate + Deamino-NAD+ (R03005, EC 2.7.7.1, 2.7.7.18). Catalysed by nicotinamide mononucleotide adenylyltransferase: 106387404, 106399417, 106450350.
5. Deamino-NAD+ => NAD+. Reaction R00189 or R00257. No gene is listed for this step.

Pantothenate biosynthesis, valine/L-aspartate => pantothenate (module M00119, partly present)
1. L-Valine <=> 3-Methyl-2-oxobutanoic acid. L-Valine + 2-Oxoglutarate <=> 3-Methyl-2-oxobutanoic acid + L-Glutamate (R01214, EC 2.6.1.42). Catalysed by branched-chain amino acid aminotransferase: 106346160, 106346218, 106346221, 106347397, 106350617, 106350639, 106360576, 106362399, 106362401, 106379449, 106380604, 106385095, 106407480, 106410712, 106418519, 106419827, 106439120, 106442104, 106443896, 106453117, 106453118, 125591339, 125596663, 125596665, 125610164.
2. 3-Methyl-2-oxobutanoic acid => 2-Dehydropantoate. 5,10-Methylenetetrahydrofolate + 3-Methyl-2-oxobutanoic acid + H2O <=> Tetrahydrofolate + 2-Dehydropantoate (R01226, EC 2.1.2.11). Catalysed by 3-methyl-2-oxobutanoate hydroxymethyltransferase: 106353271, 106368474, 106412352, 111213662.
3. 2-Dehydropantoate => (R)-Pantoate. Reaction R02472. No gene is listed for this step.
4. New starting compound: L-Aspartate => beta-Alanine. Reaction R00489. No gene is listed for this step.
5. (R)-Pantoate + beta-Alanine => Pantothenate. ATP + (R)-Pantoate + beta-Alanine <=> AMP + Diphosphate + Pantothenate (R02473, EC 6.3.2.1). Catalysed by pantoate--beta-alanine ligase: 106348896, 106349020.

C1-unit interconversion, prokaryotes (module M00140, partly present)
1. Tetrahydrofolate => 5,10-Methylenetetrahydrofolate. 5,10-Methylenetetrahydrofolate + Glycine + H2O <=> Tetrahydrofolate + L-Serine (R00945, EC 2.1.2.1). Catalysed by glycine hydroxymethyltransferase: 106352231, 106353728, 106353729, 106354140, 106361137, 106361388, 106367959, 106375356, 106378382, 106380639, 106380641, 106389757, 106389996, 106399683, 106401460, 106401829, 106401847, 106402348, 106415509, 106418936, 106425970, 106426856, 106432002, 106436527, 106437674, 106451226, 111203232, 125576261, 125577149, 125605087.
2. 5,10-Methylenetetrahydrofolate <=> 5,10-Methenyltetrahydrofolate. Reaction R01220. No gene is listed for this step.
3. 5,10-Methenyltetrahydrofolate <=> 10-Formyltetrahydrofolate. Reaction R01655. No gene is listed for this step.
4. 10-Formyltetrahydrofolate => Tetrahydrofolate. Tetrahydrofolate + Formate + ATP <=> ADP + Orthophosphate + 10-Formyltetrahydrofolate (R00943, EC 6.3.4.3). Catalysed by formate--tetrahydrofolate ligase: 106368826, 106405654, 125608916, 125610100.

Further reactions
* Coproporphyrinogen III => Coproporphyrin III. Coproporphyrinogen III + 3 Oxygen <=> Coproporphyrin III + 3 Hydrogen peroxide (R04178, EC 1.3.3.15). Catalysed by protoporphyrinogen/coproporphyrinogen III oxidase: 106370913, 106372059, 106400987, 106418654, 111201479.
* 2-Oxo-3-hydroxy-4-phosphobutanoate <=> O-Phospho-4-hydroxy-L-threonine. O-Phospho-4-hydroxy-L-threonine + 2-Oxoglutarate <=> 2-Oxo-3-hydroxy-4-phosphobutanoate + L-Glutamate (R05085, EC 2.6.1.52). Catalysed by phosphoserine aminotransferase: 106348214, 106361282, 106366377, 106401135, 106436619, 125583792.
* Pyridoxine phosphate => Pyridoxal phosphate. Pyridoxine phosphate + Oxygen <=> Hydrogen peroxide + Pyridoxal phosphate (R00278, EC 1.4.3.5). Catalysed by pyridoxamine 5'-phosphate oxidase: 106347483, 106347485, 106420748, 106453233.
* L-Glutamine => Carbamoyl phosphate. 2 ATP + L-Glutamine + HCO3- + H2O <=> 2 ADP + Orthophosphate + L-Glutamate + Carbamoyl phosphate (R00575, EC 6.3.5.5). Catalysed by carbamoyl-phosphate synthase large subunit: 106367373, 111212328; carbamoyl-phosphate synthase small subunit: 106354079, 106394047, 106406783, 106435229.
* Carbamoyl phosphate => N-Carbamoyl-L-aspartate. Carbamoyl phosphate + L-Aspartate <=> Orthophosphate + N-Carbamoyl-L-aspartate (R01397, EC 2.1.3.2). Catalysed by aspartate carbamoyltransferase catalytic subunit: 106357502, 106379552, 106397664, 106432342, 111203208.
* N-Carbamoyl-L-aspartate => (S)-Dihydroorotate. (S)-Dihydroorotate + H2O <=> N-Carbamoyl-L-aspartate (R01993, EC 3.5.2.3). Catalysed by dihydroorotase: 106440468, 111214286.
* (S)-Dihydroorotate => Orotate. (S)-Dihydroorotate + Quinone <=> Orotate + Hydroquinone (R01868, EC 1.3.5.2). Catalysed by dihydroorotate dehydrogenase: 106348342, 106360527, 106366051, 106439886.
* Orotate + 5-Phospho-alpha-D-ribose 1-diphosphate => Orotidine 5'-phosphate. Orotidine 5'-phosphate + Diphosphate <=> Orotate + 5-Phospho-alpha-D-ribose 1-diphosphate (R01870, EC 2.4.2.10). Catalysed by uridine monophosphate synthetase: 106352864, 106355525, 106406975, 106431382, 106445466.
* Orotidine 5'-phosphate => UMP. Orotidine 5'-phosphate <=> UMP + CO2 (R00965, EC 4.1.1.23). Catalysed by uridine monophosphate synthetase: 106352864, 106355525, 106406975, 106431382, 106445466.
* 3-Aminopropanal => beta-Alanine. 3-Aminopropanal + NAD+ + H2O <=> beta-Alanine + NADH + H+ (R00904, EC 1.2.1.3). Catalysed by aldehyde dehydrogenase (NAD+): 106350219, 106356928, 106367573, 106371894, 106376343, 106385763, 106385764, 106396546, 106397452, 106401513, 106401674, 106402016, 106402141, 106408937, 106411109, 106411351, 106414927, 106436221, 106436226, 106448277, 106451630, 106452986, 111205211, 125577019, 125577085, 125583820, 125591517, 125594214, 125594840, 125609217.
* 8-Amino-7-(carboxyamino)nonanoate => Dethiobiotin. 8-Amino-7-(carboxyamino)nonanoate + ATP <=> Dethiobiotin + ADP + Orthophosphate (R12934, EC 6.3.3.3). Catalysed by bifunctional dethiobiotin synthetase / spermidine---8-amino-7-oxononanoate transaminase: 106374525, 106387199, 106402127, 106404343, 106422454, 106436665, 125593003.
* 2-Methyl-6-solanyl-1,4-benzoquinol => Plastoquinol-9. S-Adenosyl-L-methionine + 2-Methyl-6-solanyl-1,4-benzoquinol <=> S-Adenosyl-L-homocysteine + Plastoquinol-9 (R10709, EC 2.1.1.295). Catalysed by MPBQ/MSBQ methyltransferase: 106353332, 106410579.
* D-Ribose 5-phosphate + D-Glyceraldehyde 3-phosphate + L-Glutamine => Pyridoxal phosphate. D-Ribose 5-phosphate + D-Glyceraldehyde 3-phosphate + L-Glutamine <=> Pyridoxal phosphate + L-Glutamate + 3 H2O + Orthophosphate (R10089, EC 4.3.3.6). Catalysed by pyridoxal 5'-phosphate synthase pdxS subunit: 106348515, 106433826.
* Chorismate => 4-Amino-4-deoxychorismate. Chorismate + L-Glutamine <=> 4-Amino-4-deoxychorismate + L-Glutamate (R01716, EC 2.6.1.85). Catalysed by para-aminobenzoate synthetase: 106352622, 106394832, 106433238, 106448734.
* 4-Amino-4-deoxychorismate => 4-Aminobenzoate. 4-Amino-4-deoxychorismate <=> 4-Aminobenzoate + Pyruvate (R05553, EC 4.1.3.38). Catalysed by 4-amino-4-deoxychorismate lyase: 106383599, 106436782, 125598943.
* Phylloquinone => Phylloquinol. Phylloquinone + NADH + H+ <=> Phylloquinol + NAD+ (R03816, EC 1.6.5.2). Catalysed by NAD(P)H dehydrogenase (quinone): 106346023, 106346025, 106360899, 106361357, 106368209, 106375886, 106387361, 106388005, 106390101, 106397335, 106408145, 106410190, 106423191, 106437251, 106438557, 106441823, 106441873, 106448190, 111209575, 111215672, 125579150, 125608242.
* Heme => Heme O. Heme + H2O + trans,trans-Farnesyl diphosphate <=> Heme O + Diphosphate (R07411, EC 2.5.1.141). Catalysed by heme o synthase: 106392567, 106429304, 106437122.
* Heme O => Heme A. Heme O + H2O + 2 Acceptor <=> Heme A + 2 Reduced acceptor (R07412, EC 1.17.99.9). Catalysed by heme a synthase: 106371361, 106377632, 106380440, 106397579, 106398887.
* GTP => 7,8-Dihydroneopterin 3'-triphosphate. GTP + H2O <=> 7,8-Dihydroneopterin 3'-triphosphate + Formate (R00424, EC 3.5.4.16). Catalysed by GTP cyclohydrolase IA: 106379891, 106389709, 106407075, 106425127, 106452958, 125601818.
* 4-Methyl-5-(2-phosphooxyethyl)thiazole + 4-Amino-5-hydroxymethyl-2-methylpyrimidine diphosphate => Thiamin monophosphate. 4-Amino-5-hydroxymethyl-2-methylpyrimidine diphosphate + 4-Methyl-5-(2-phosphooxyethyl)thiazole <=> Diphosphate + Thiamin monophosphate (R03223, EC 2.5.1.3). Catalysed by hydroxymethylpyrimidine kinase / phosphomethylpyrimidine kinase / thiamine-phosphate diphosphorylase: 106347538, 106401390, 106429799.
* Menaquinone => Menaquinol. Menaquinone + H+ + NADH <=> Menaquinol + NAD+ (R02964, EC 1.6.5.2). Catalysed by NAD(P)H dehydrogenase (quinone): 106346023, 106346025, 106360899, 106361357, 106368209, 106375886, 106387361, 106388005, 106390101, 106397335, 106408145, 106410190, 106423191, 106437251, 106438557, 106441823, 106441873, 106448190, 111209575, 111215672, 125579150, 125608242.
* Dihydrofolate <=> Folate. Dihydrofolate + NAD+ <=> Folate + NADH + H+ (R02235, EC 1.5.1.3). Catalysed by dihydrofolate reductase: 106384507; dihydrofolate reductase / thymidylate synthase: 106384507, 106354095, 106393759, 106406829, 106428737, 106442422, 125575152.
* Folate => Tetrahydrofolate. Tetrahydrofolate + 2 NAD+ <=> Folate + 2 NADH + 2 H+ (R00937, EC 1.5.1.3). Catalysed by dihydrofolate reductase: 106384507; dihydrofolate reductase / thymidylate synthase: 106384507, 106354095, 106393759, 106406829, 106428737, 106442422, 125575152.
* Tetrahydrofolate <=> THF-L-glutamate. ATP + Tetrahydrofolate + L-Glutamate <=> ADP + Orthophosphate + THF-L-glutamate (R00942, EC 6.3.2.17). Catalysed by folylpolyglutamate synthase: 106346189, 106360786, 106380836, 106385631, 106415223, 106419503, 106422630, 106432170, 111213562.
* Folate => Tetrahydrofolate. Tetrahydrofolate + 2 NADP+ <=> Folate + 2 NADPH + 2 H+ (R00940, EC 1.5.1.3). Catalysed by dihydrofolate reductase: 106384507; dihydrofolate reductase / thymidylate synthase: 106384507, 106354095, 106393759, 106406829, 106428737, 106442422, 125575152.
* Dihydrofolate <=> Folate. Dihydrofolate + NADP+ <=> Folate + NADPH + H+ (R02236, EC 1.5.1.3). Catalysed by dihydrofolate reductase: 106384507; dihydrofolate reductase / thymidylate synthase: 106384507, 106354095, 106393759, 106406829, 106428737, 106442422, 125575152.
* UDP-glucuronate <=> UDP-D-galacturonate (R01385, EC 5.1.3.6). Catalysed by UDP-glucuronate 4-epimerase: 106357850, 106357851, 106375449, 106375581, 106382174, 106389665, 106389666, 106390557, 106390965, 106392805, 106400747, 106404066, 106406778, 106406797, 106410292, 106410293, 106410748, 106413429, 106418629, 106429592, 106429614, 106434077, 106438249, 106441054, 111213245, 125593372.
* 4-Amino-5-hydroxymethyl-2-methylpyrimidine => 4-Amino-2-methyl-5-(phosphooxymethyl)pyrimidine. ATP + 4-Amino-5-hydroxymethyl-2-methylpyrimidine <=> ADP + 4-Amino-2-methyl-5-(phosphooxymethyl)pyrimidine (R03471, EC 2.7.1.49). Catalysed by hydroxymethylpyrimidine kinase / phosphomethylpyrimidine kinase / thiamine-phosphate diphosphorylase: 106347538, 106401390, 106429799.
* 5-(2-Hydroxyethyl)-4-methylthiazole => 4-Methyl-5-(2-phosphooxyethyl)thiazole. ATP + 5-(2-Hydroxyethyl)-4-methylthiazole <=> ADP + 4-Methyl-5-(2-phosphooxyethyl)thiazole (R04448, EC 2.7.1.50). Catalysed by hydroxyethylthiazole kinase: 106407204, 106450579.
* Enzyme N6-(dihydrolipoyl)lysine <=> Enzyme N6-(lipoyl)lysine. Enzyme N6-(dihydrolipoyl)lysine + NAD+ <=> Enzyme N6-(lipoyl)lysine + NADH + H+ (R07618, EC 1.8.1.4). Catalysed by dihydrolipoyl dehydrogenase: 106346399, 106358154, 106406428, 106418392, 106439448, 106446625, 106452089, 111207106, 111213442, 125574820, 125574907.
* Pyridoxal <=> Pyridoxal phosphate. Pyridoxal phosphate + H2O <=> Pyridoxal + Orthophosphate (R00173, EC 3.1.3.74). Catalysed by pyridoxal phosphate phosphatase PHOSPHO2: 106351387, 106354245, 106356588, 106369031, 106372039, 106391533, 106398110, 106399564, 106406820, 106427114, 111197984, 125591273.
* L-Methionine => S-Adenosyl-L-methionine. Orthophosphate + Diphosphate + S-Adenosyl-L-methionine <=> ATP + L-Methionine + H2O (R00177, EC 2.5.1.6). Catalysed by S-adenosylmethionine synthetase: 106375834, 106388785, 106389213, 106391493, 106395982, 106426623, 106429018, 106430110, 106437889, 106438645, 106439457, 106439584, 106450450, 106451085, 106451494, 106451560, 111212624, 125575112, 125596940, 125597747, 125609285.
* Pyridoxine <=> Pyridoxine phosphate. Pyridoxine + Orthophosphate <=> Pyridoxine phosphate + H2O (R01911, EC 3.1.3.74). Catalysed by pyridoxal phosphate phosphatase PHOSPHO2: 106351387, 106354245, 106356588, 106369031, 106372039, 106391533, 106398110, 106399564, 106406820, 106427114, 111197984, 125591273.
* 3-(4-Hydroxyphenyl)pyruvate => Homogentisate. 3-(4-Hydroxyphenyl)pyruvate + Oxygen <=> Homogentisate + CO2 (R02521, EC 1.13.11.27). Catalysed by 4-hydroxyphenylpyruvate dioxygenase: 106399731, 106399732, 106420095, 106420097, 106427053, 106427054, 125600658.
* Retinol <=> Retinal. Retinol + NADP+ <=> Retinal + NADPH + H+ (R08379, EC 1.1.1.300). Catalysed by retinol dehydrogenase 12: 106356581, 106364223, 106364224, 106365318, 106372593, 106374450, 106377123, 106389529, 106412376, 106414115, 111211861.
* 7,8-Dihydrobiopterin => Tetrahydrobiopterin. Tetrahydrobiopterin + NADP+ <=> 7,8-Dihydrobiopterin + NADPH + H+ (R11765, EC 1.5.1.3). Catalysed by dihydrofolate reductase: 106384507.
* THF-polyglutamate <=> THF-polyglutamate. ATP + THF-polyglutamate(n) + L-Glutamate <=> ADP + Orthophosphate + THF-polyglutamate(n+1) (R04241, EC 6.3.2.17). Catalysed by folylpolyglutamate synthase: 106346189, 106360786, 106380836, 106385631, 106415223, 106419503, 106422630, 106432170, 111213562.
* THF-polyglutamate => Tetrahydrofolate. THF-polyglutamate + (n-1) H2O <=> Tetrahydrofolate + (n-1) L-Glutamate (R04242, EC 3.4.19.9). Catalysed by gamma-glutamyl hydrolase: 106354680, 106354681, 106381435, 106390062, 106397984.

Modules complete in this genome
* Tocopherol/tocotorienol biosynthesis, homogentisate + phytyl/geranylgeranyl-PP => tocopherol/tocotorienol (M00112)
* Riboflavin biosynthesis, plants and bacteria, GTP => riboflavin/FMN/FAD (M00125)
* Tetrahydrofolate biosynthesis, GTP => THF (M00126)
* Adenine ribonucleotide biosynthesis, IMP => ADP,ATP (M00049)
* Pyrimidine ribonucleotide biosynthesis, UMP => UDP/UTP,CDP/CTP (M00052)
* Ascorbate biosynthesis, plants, fructose-6P => ascorbate (M00114)
* Glutathione biosynthesis, glutamate => glutathione (M00118)
* Coenzyme A biosynthesis, pantothenate => CoA (M00120)
* Heme biosynthesis, plants and bacteria, glutamate => heme (M00121)
* Biotin biosynthesis, pimeloyl-ACP/CoA => biotin (M00123)
* Lipoic acid biosynthesis, plants and bacteria, octanoyl-ACP => dihydrolipoyl-E2/H (M00881)
* Lipoic acid biosynthesis, eukaryotes, octanoyl-ACP => dihydrolipoyl-H (M00882)
* Molybdenum cofactor biosynthesis, GTP => molybdenum cofactor (M00880)
* Phylloquinone biosynthesis, chorismate (+ phytyl-PP) => phylloquinol (M00932)
* Plastoquinone biosynthesis, homogentisate + solanesyl-PP => plastoquinol (M00933)
